Pathway: Polyketide sugar unit biosynthesis - Burkholderiales bacterium GJ-E10
KEGG pathway bbag00523
Organism: Burkholderiales bacterium GJ-E10 (Prokaryotes > Bacteria > Betaproteobacteria > unclassified Burkholderiales)
Derived from the reference map by orthology, which does not show that the pathway is active here.
Class: Metabolism > Metabolism of terpenoids and polyketides

[dTDP-L-Rha biosynthesis, Glc-1P => dTDP-L-Rha (module M00793, complete in this genome)]
(1) D-Glucose 1-phosphate => dTDP-glucose. dTTP + D-Glucose 1-phosphate <=> Diphosphate + dTDP-glucose (R02328, EC 2.7.7.24). Catalysed by glucose-1-phosphate thymidylyltransferase: E1O_21870.
(2) dTDP-glucose => dTDP-4-oxo-6-deoxy-D-glucose. dTDP-glucose <=> dTDP-4-oxo-6-deoxy-D-glucose + H2O (R06513, EC 4.2.1.46). Catalysed by dTDP-glucose 4,6-dehydratase: E1O_21880.
(3) dTDP-4-oxo-6-deoxy-D-glucose <=> dTDP-4-dehydro-beta-L-rhamnose (R06514, EC 5.1.3.13). Catalysed by dTDP-4-dehydrorhamnose 3,5-epimerase: E1O_21860, E1O_22580.
(4) dTDP-4-dehydro-beta-L-rhamnose => dTDP-L-rhamnose. dTDP-L-rhamnose + NADP+ <=> dTDP-4-dehydro-beta-L-rhamnose + NADPH + H+ (R02777, EC 1.1.1.133). Catalysed by dTDP-4-dehydrorhamnose reductase: E1O_21900.

[Compounds on the reference map, across all species]
D-Glucose 1-phosphate; dTDP-4-dehydro-beta-L-rhamnose; dTDP-glucose; dTDP-6-deoxy-beta-L-talose; dTDP-L-rhamnose; dTDP-4-amino-4,6-dideoxy-D-glucose; dTDP-D-glucuronate; dTDP-3,4-dioxo-2,6-dideoxy-D-glucose; dTDP-D-fucose; dTDP-4-dimethylamino-4,6-dideoxy-5-C-methyl-D-allose; dTDP-4-oxo-5-C-methyl-L-rhamnose; dTDP-4-amino-4,6-dideoxy-5-C-methyl-D-allose; dTDP-4-oxo-6-deoxy-D-glucose; dTDP-3-oxo-6-deoxy-D-glucose; dTDP-3-oxo-4,6-dideoxy-D-glucose; dTDP-3-amino-3,4,6-trideoxy-D-glucose; dTDP-D-desosamine; dTDP-6-deoxy-D-allose; dTDP-3-methyl-4-oxo-2,6-dideoxy-L-allose; dTDP-L-mycarose; Maltol; dTDP-L-megosamine; dTDP-L-olivose; dTDP-L-oleandrose; dTDP-4-oxo-2,6-dideoxy-D-glucose; dTDP-3-amino-3,6-dideoxy-D-glucose; dTDP-4-oxo-6-deoxy-D-allose; dTDP-4-oxo-2,6-dideoxy-L-mannose; dTDP-4-oxo-2,6-dideoxy-D-allose; dTDP-D-mycaminose; dTDP-3-amino-2,3,6-trideoxy-4-keto-D-glucose; dTDP-5-dimethyl-L-lyxose; dTDP-3-oxo-2,6-dideoxy-D-glucose; dTDP-2,6-dideoxy-D-kanosamine; dTDP-D-angolosamine; dTDP-4-oxo-2,3,6-trideoxy-D-glucose; dTDP-4-amino-2,3,4,6-tetradeoxy-D-glucose; dTDP-D-forosamine; dTDP-3-methyl-4-oxo-2,6-dideoxy-D-glucose; dTDP-3-amino-3,6-dideoxy-alpha-D-galactopyranose; dTDP-3-dimethylamino-3,6-dideoxy-alpha-D-galactopyranose; dTDP-3-dehydro-6-deoxy-alpha-D-galactopyranose; dTDP-3-acetamido-3,6-dideoxy-alpha-D-galactopyranose; dTDP-alpha-D-fucofuranose; dTDP-3-O-methyl-4-oxo-2,6-dideoxy-L-mannose; dTDP-3-N,N-dimethylamino-2,3,6-trideoxy-4-keto-D-glucose; dTDP-3-N,N-dimethylamino-4-oxo-2,3,6-trideoxy-L-allose; dTDP-4-hydroxyamino-4,6-dideoxy-alpha-D-glucose; dTDP-4-deoxy-4-thio-alpha-D-digitoxose; dTDP-3-O-methyl-beta-L-rhamnose; dTDP-4-oxo-alpha-D-xylose; dTDP-4-oxo-2-deoxy-alpha-D-pentos-2-ene; dTDP-4-oxo-2-deoxy-beta-L-xylose; dTDP-4-amino-2,4-dideoxy-beta-L-xylose; dTDP-4-methylamino-2,4-dideoxy-beta-L-xylose; dTDP-4-ethylamino-3-O-methyl-2,4-dideoxy-L-threo-pentopyranose; dTDP-3-methyl-4-oxo-alpha-D-ribopyranose; dTDP-madurosamine

[Modules complete in this genome]
* dTDP-L-Rha biosynthesis, Glc-1P => dTDP-L-Rha (M00793)

[Related pathways]
* Novobiocin biosynthesis; Amino sugar and nucleotide sugar metabolism; Streptomycin biosynthesis
